A KEGG organism pathway
Organism: Novosphingobium sp. ES2-1 (Prokaryotes > Bacteria > Alphaproteobacteria > Novosphingobium)
Projected from a reference pathway through KEGG orthologs, so not all of it need apply to this organism.
Only part of this genome's gene assignments is listed here.

Reaction sequence 1:
Step 1: D-Glucose 1-phosphate => dTDP-glucose. dTTP + D-Glucose 1-phosphate <=> Diphosphate + dTDP-glucose (R02328, EC 2.7.7.24). Catalysed by glucose-1-phosphate thymidylyltransferase: rfbA (IM701_18210).
Step 2: dTDP-glucose => dTDP-4-oxo-6-deoxy-D-glucose. dTDP-glucose <=> dTDP-4-oxo-6-deoxy-D-glucose + H2O (R06513, EC 4.2.1.46). Catalysed by dTDP-glucose 4,6-dehydratase: rfbB (IM701_18225).
Step 3: dTDP-4-oxo-6-deoxy-D-glucose <=> dTDP-4-dehydro-beta-L-rhamnose (R06514, EC 5.1.3.13). Catalysed by dTDP-4-dehydrorhamnose 3,5-epimerase: rfbC (IM701_18215).
Step 4: dTDP-4-dehydro-beta-L-rhamnose => dTDP-L-rhamnose. dTDP-L-rhamnose + NADP+ <=> dTDP-4-dehydro-beta-L-rhamnose + NADPH + H+ (R02777, EC 1.1.1.133). Catalysed by dTDP-4-dehydrorhamnose reductase: rfbD (IM701_18220).

Reaction sequence 2:
Step 1: GDP-mannose => GDP-4-dehydro-6-deoxy-D-mannose. GDP-mannose <=> GDP-4-dehydro-6-deoxy-D-mannose + H2O (R00888, EC 4.2.1.47). Catalysed by GDPmannose 4,6-dehydratase: gmd (IM701_18370).
Step 2: GDP-4-dehydro-6-deoxy-D-mannose => GDP-L-fucose. GDP-L-fucose + NADP+ <=> GDP-4-dehydro-6-deoxy-D-mannose + NADPH + H+ (R05692, EC 1.1.1.271). Catalysed by GDP-L-fucose synthase: IM701_18365.

Reaction sequence 3:
Step 1: UDP-N-acetyl-alpha-D-glucosamine <=> UDP-N-acetyl-D-mannosamine (R00420, EC 5.1.3.14). Catalysed by UDP-N-acetylglucosamine 2-epimerase (non-hydrolysing): wecB (IM701_01985).
Step 2: UDP-N-acetyl-D-mannosamine => UDP-N-acetyl-D-mannosaminouronate. UDP-N-acetyl-D-mannosamine + 2 NAD+ + H2O <=> UDP-N-acetyl-D-mannosaminouronate + 2 NADH + 2 H+ (R03317, EC 1.1.1.336). Catalysed by UDP-N-acetyl-D-mannosaminuronic acid dehydrogenase: wecC (IM701_01980).

Reaction sequence 4 (genes listed for only part of it):
Step 1: UDP-N-acetyl-alpha-D-glucosamine => UDP-N-acetyl-2-amino-2-deoxy-D-glucuronate. UDP-N-acetyl-alpha-D-glucosamine + 2 NAD+ + H2O <=> UDP-N-acetyl-2-amino-2-deoxy-D-glucuronate + 2 NADH + 2 H+ (R00421, EC 1.1.1.136). Catalysed by UDP-N-acetyl-D-glucosamine/UDP-N-acetyl-D-galactosamine dehydrogenase: IM701_01990.
Step 2: UDP-N-acetyl-2-amino-2-deoxy-D-glucuronate <=> UDP-N-acetyl-D-galactosaminuronic acid. Reaction R08706.
Step 3: From the substrate of step 1: UDP-N-acetyl-alpha-D-glucosamine => UDP-N-acetyl-D-galactosamine. Reaction R00418.
Step 4: UDP-N-acetyl-D-galactosamine => UDP-N-acetyl-D-galactosaminuronic acid. UDP-N-acetyl-D-galactosamine + 2 NAD+ + H2O <=> UDP-N-acetyl-D-galactosaminuronic acid + 2 NADH + 2 H+ (R06894, EC 1.1.1.-). Catalysed by UDP-N-acetyl-D-glucosamine/UDP-N-acetyl-D-galactosamine dehydrogenase: IM701_01990.

Further reactions:
  UDP-glucose => UDP-glucuronate. UDP-glucose + H2O + 2 NAD+ <=> UDP-glucuronate + 2 NADH + 2 H+ (R00286, EC 1.1.1.22). Catalysed by UDPglucose 6-dehydrogenase: IM701_00705, IM701_18200.
  D-Mannose 1-phosphate <=> GDP-mannose. GTP + D-Mannose 1-phosphate <=> Diphosphate + GDP-mannose (R00885, EC 2.7.7.13). Catalysed by mannose-1-phosphate guanylyltransferase: IM701_01365.
  D-Glucose 1-phosphate <=> UDP-glucose. UTP + D-Glucose 1-phosphate <=> Diphosphate + UDP-glucose (R00289, EC 2.7.7.9). Catalysed by UTP--glucose-1-phosphate uridylyltransferase: galU (IM701_01270).
  N-Acetyl-alpha-D-glucosamine 1-phosphate => UDP-N-acetyl-alpha-D-glucosamine. UTP + N-Acetyl-alpha-D-glucosamine 1-phosphate <=> Diphosphate + UDP-N-acetyl-alpha-D-glucosamine (R00416, EC 2.7.7.23). Catalysed by bifunctional UDP-N-acetylglucosamine pyrophosphorylase / glucosamine-1-phosphate N-acetyltransferase: glmU (IM701_02650).

Name of this pathway: O-Antigen nucleotide sugar biosynthesis - Novosphingobium sp. ES2-1
KEGG pathway novo00541
Class: Metabolism > Glycan biosynthesis and metabolism

Modules complete in this genome:
  dTDP-L-Rha biosynthesis, Glc-1P => dTDP-L-Rha (M00793)
  GDP-L-Fuc biosynthesis, GDP-Man => GDP-L-Fuc (M01016)
  UDP-ManNAcA biosynthesis, UDP-GlcNAc => UDP-ManNAcA (M01014)
